Pathway: Metabolic pathways - Corynebacterium aurimucosum (part 6 of 6)
KEGG pathway car01100
Organism: Corynebacterium aurimucosum (Prokaryotes > Bacteria > Actinomycetota > Corynebacterium)
Projected from a reference pathway through KEGG orthologs, so not all of it need apply to this organism.

## Further reactions
Nicotinate <=> Nicotinamide. Nicotinamide + H2O <=> Nicotinate + Ammonia (R01268, EC 3.5.1.19). Catalysed by nicotinamidase/pyrazinamidase: pncA (cauri_1709).
Nicotinate D-ribonucleotide <=> Deamino-NAD+. Deamino-NAD+ + H2O <=> AMP + Nicotinate D-ribonucleotide (R03004, EC 3.6.1.22). Catalysed by NAD+ diphosphatase: cauri_0701.
Nicotinate D-ribonucleotide <=> Nicotinate D-ribonucleoside. Nicotinate D-ribonucleotide + H2O <=> Nicotinate D-ribonucleoside + Orthophosphate (R03346, EC 3.1.3.5). Catalysed by 5'-nucleotidase: cauri_1410; 5'-nucleotidase: nagD.
NAD+ <=> NADP+. ATP + NAD+ <=> ADP + NADP+ (R00104, EC 2.7.1.23). Catalysed by NAD+ kinase: ppnK (cauri_1332).
NAD+ <=> Nicotinamide. NAD+ + Histone N6-acetyl-L-lysine + H2O <=> Nicotinamide + Histone-L-lysine + O-Acetyl-ADP-ribose + H+ (R10633, EC 2.3.1.286). Catalysed by NAD-dependent protein deacetylase/lipoamidase: cauri_0120.
NAD+ <=> Nicotinamide. NAD+ + Protein N6-acetyl-L-lysine + H2O <=> Nicotinamide + Protein lysine + O-Acetyl-ADP-ribose + H+ (R10634, EC 2.3.1.286). Catalysed by NAD-dependent protein deacetylase/lipoamidase: cauri_0120.
dGDP <=> dGTP. dGTP + Pyruvate <=> dGDP + Phosphoenolpyruvate (R01858, EC 2.7.1.40). Catalysed by pyruvate kinase: cauri_0508, pyk.
dGDP <=> dGMP. ATP + dGMP <=> ADP + dGDP (R02090, EC 2.7.4.8). Catalysed by guanylate kinase: gmk.
dCDP <=> dCMP. ATP + dCMP <=> ADP + dCDP (R01665, EC 2.7.4.25). Catalysed by CMP/dCMP kinase: cmk2.
L-Alanine <=> Pyruvate. L-Alanine + NAD+ + H2O <=> Pyruvate + Ammonia + NADH + H+ (R00396, EC 1.4.1.1). Catalysed by alanine dehydrogenase: ald (cauri_2048).
L-Alanine <=> D-Alanine (R00401, EC 5.1.1.1). Catalysed by alanine racemase: alr (cauri_0462).
Formate <=> CO2. Formate + NAD+ <=> H+ + CO2 + NADH (R00519, EC 1.17.1.9). Catalysed by formate dehydrogenase major subunit: fdnG1 (cauri_0962), fdnG2 (cauri_0963); formate dehydrogenase iron-sulfur subunit: fdxH (cauri_0964).
L-Citrulline <=> L-Arginine. L-Arginine + H2O <=> L-Citrulline + Ammonia (R00552, EC 3.5.3.6). Catalysed by arginine deiminase: arcA (cauri_0604).
4-Guanidinobutanamide <=> 4-Guanidinobutanoate. 4-Guanidinobutanamide + H2O <=> 4-Guanidinobutanoate + Ammonia (R03180, EC 3.5.1.4). Catalysed by amidase: cauri_2398.
Indole <=> L-Tryptophan. L-Serine + Indole <=> L-Tryptophan + H2O (R00674, EC 4.2.1.20). Catalysed by tryptophan synthase alpha chain: trpA; tryptophan synthase beta chain: trpB.
Pyridoxamine phosphate <=> Pyridoxamine. ATP + Pyridoxamine <=> ADP + Pyridoxamine phosphate (R02493, EC 2.7.1.35). Catalysed by pyridoxine kinase: pdxY.
D-Gluconic acid <=> 6-Phospho-D-gluconate. ATP + D-Gluconic acid <=> ADP + 6-Phospho-D-gluconate (R01737, EC 2.7.1.12). Catalysed by gluconokinase: gntK (cauri_0619).
O-Phospho-L-serine <=> L-Cysteine. O-Phospho-L-serine + Hydrogen sulfide <=> L-Cysteine + Orthophosphate (R07274, EC 2.5.1.47). Catalysed by cysteine synthase: cysK.
Thymine <=> Thymidine. Thymidine + Orthophosphate <=> Thymine + 2-Deoxy-D-ribose 1-phosphate (R01570, EC 2.4.2.4). Catalysed by thymidine phosphorylase: deoA (cauri_1882).
dTTP <=> dTMP. dTTP + H2O <=> dTMP + Diphosphate (R11323, EC 3.6.1.-). Catalysed by nucleoside triphosphate pyrophosphatase: cauri_0560.
Thymidine <=> dTMP. dTMP + H2O <=> Thymidine + Orthophosphate (R01569, EC 3.1.3.5). Catalysed by 5'-nucleotidase: cauri_1410; 5'-nucleotidase: nagD.
3-Hydroxypimeloyl-CoA <=> 3-Oxopimeloyl-CoA. 3-Hydroxypimeloyl-CoA + NAD+ <=> 3-Oxopimeloyl-CoA + NADH + H+ (R05305, EC 1.1.1.35). Catalysed by 3-hydroxyacyl-CoA dehydrogenase: fadB.
Biotin <=> Biotinyl-5'-AMP. ATP + Biotin <=> Diphosphate + Biotinyl-5'-AMP (R01074, EC 6.3.4.15). Catalysed by BirA family transcriptional regulator, biotin operon repressor / biotin---[acetyl-CoA-carboxylase] ligase: birA (cauri_0572).
Biotinyl-5'-AMP <=> Holo-[carboxylase]. Biotinyl-5'-AMP + Apo-[carboxylase] <=> AMP + Holo-[carboxylase] (R05145, EC 6.3.4.15). Catalysed by BirA family transcriptional regulator, biotin operon repressor / biotin---[acetyl-CoA-carboxylase] ligase: birA.
HCO3- <=> CO2. HCO3- + H+ <=> CO2 + H2O (R10092, EC 4.2.1.1). Catalysed by carbonic anhydrase: bca (cauri_2220).
ADP-glucose <=> alpha-Maltose 1-phosphate. ADP-glucose + D-Glucose 1-phosphate <=> ADP + alpha-Maltose 1-phosphate (R11530, EC 2.4.1.342). Catalysed by alpha-maltose-1-phosphate synthase: glgA (cauri_0997).
alpha-Maltose 1-phosphate <=> Amylose. alpha-Maltose 1-phosphate + Amylose(n) <=> Orthophosphate + Amylose(n+2) (R09994, EC 2.4.99.16). Catalysed by starch synthase (maltosyl-transferring): glgE (cauri_1084).
Starch <=> Dextrin. Starch <=> Dextrin + Maltose (R02112, EC 3.2.1.1). Catalysed by maltose alpha-D-glucosyltransferase / alpha-amylase: treS (cauri_0565).
Maltodextrin <=> Maltose. Maltodextrin + H2O <=> Maltose (R11262, EC 3.2.1.1). Catalysed by maltose alpha-D-glucosyltransferase / alpha-amylase: treS.
Maltose <=> alpha,alpha-Trehalose (R01557, EC 5.4.99.16). Catalysed by maltose alpha-D-glucosyltransferase / alpha-amylase: treS.
Maltose <=> D-Glucose. Amylose + n D-Glucose <=> n Maltose (R05196, EC 2.4.1.25). Catalysed by 4-alpha-glucanotransferase: malQ.
Tetrahydrobiopterin <=> 7,8-Dihydrobiopterin. Tetrahydrobiopterin + NADP+ <=> 7,8-Dihydrobiopterin + NADPH + H+ (R11765, EC 1.5.1.3). Catalysed by dihydrofolate reductase: folA.
L-Ornithine <=> L-Proline. L-Ornithine <=> L-Proline + Ammonia (R00671, EC 4.3.1.12). Catalysed by ornithine cyclodeaminase: arcB (cauri_1343).
Reduced FMN <=> FMN. Reduced FMN + NADP+ <=> FMN + NADPH + H+ (R05706, EC 1.5.1.38). Catalysed by FMN reductase: cauri_1401.
2-Hydroxyhepta-2,4-dienedioate <=> 2,4-Dihydroxyhept-2-enedioate. 2-Hydroxyhepta-2,4-dienedioate + H2O <=> 2,4-Dihydroxyhept-2-enedioate (R06897, EC 4.2.1.-). Catalysed by 2-oxo-hept-3-ene-1,7-dioate hydratase: hpaH (cauri_2497).
2-Oxohept-3-enedioate <=> 2,4-Dihydroxyhept-2-enedioate. 2-Oxohept-3-enedioate + H2O <=> 2,4-Dihydroxyhept-2-enedioate (R04132, EC 4.2.1.-). Catalysed by 2-oxo-hept-3-ene-1,7-dioate hydratase: hpaH.
Molybdoenzyme molybdenum cofactor <=> Guanylyl molybdenum cofactor. Molybdoenzyme molybdenum cofactor + GTP <=> Guanylyl molybdenum cofactor + Diphosphate (R11581, EC 2.7.7.77). Catalysed by molybdenum cofactor guanylyltransferase: mob (cauri_1057).
5-Oxoproline <=> L-Glutamate. ATP + 5-Oxoproline + 2 H2O <=> ADP + Orthophosphate + L-Glutamate (R00251, EC 3.5.2.9). Catalysed by 5-oxoprolinase (ATP-hydrolysing) subunit A: cauri_0592.
Propanoate <=> Propanoyl-CoA. ATP + Propanoate + CoA <=> AMP + Diphosphate + Propanoyl-CoA (R00925, EC 6.2.1.1). Catalysed by acetyl-CoA synthetase: cauri_0872.
Propanoate <=> Propanoyl phosphate. ATP + Propanoate <=> ADP + Propanoyl phosphate (R01353, EC 2.7.2.1). Catalysed by acetate kinase: ack.
D-Tagatose 6-phosphate <=> D-Tagatose 1,6-bisphosphate. D-Tagatose 6-phosphate + ATP <=> D-Tagatose 1,6-bisphosphate + ADP (R03236, EC 2.7.1.11). Catalysed by ATP-dependent phosphofructokinase / diphosphate-dependent phosphofructokinase: pfkA.
myo-Inositol 4-phosphate <=> myo-Inositol. myo-Inositol 4-phosphate + H2O <=> myo-Inositol + Orthophosphate (R01186, EC 3.1.3.25). Catalysed by myo-inositol-1(or 4)-monophosphatase: impA.
Glycerone <=> Glycerone phosphate. Phosphoenolpyruvate + Glycerone <=> Pyruvate + Glycerone phosphate (R01012, EC 2.7.1.121). Catalysed by phosphoenolpyruvate---glycerone phosphotransferase subunit DhaK: dhaL (cauri_1455); phosphoenolpyruvate---glycerone phosphotransferase subunit DhaL: dak1 (cauri_1454); phosphoenolpyruvate---glycerone phosphotransferase subunit DhaM: dhaM (cauri_1453).
N-Methylhydantoin <=> N-Carbamoylsarcosine. ATP + N-Methylhydantoin + 2 H2O <=> ADP + Orthophosphate + N-Carbamoylsarcosine (R03187, EC 3.5.2.14). Catalysed by N-methylhydantoinase A: hyuA (cauri_0638); N-methylhydantoinase B: hyuB (cauri_0637).
L-Glutamate 5-semialdehyde <=> L-Glutamate. L-Glutamate 5-semialdehyde + NAD+ + H2O <=> L-Glutamate + NADH + H+ (R00245, EC 1.2.1.88). Catalysed by RHH-type transcriptional regulator, proline utilization regulon repressor / proline dehydrogenase / delta 1-pyrroline-5-carboxylate dehydrogenase: putA.
3'-Phosphoadenylyl sulfate <=> Adenylyl sulfate. 3'-Phosphoadenylyl sulfate + H2O <=> Adenylyl sulfate + Orthophosphate (R00508, EC 3.1.3.7). Catalysed by 3'(2'), 5'-bisphosphate nucleotidase: cysQ (cauri_0793); bifunctional oligoribonuclease and PAP phosphatase NrnA: cauri_1528.
UDP-L-arabinose <=> UDP-L-arabinofuranose (R09009, EC 5.4.99.9). Catalysed by UDP-galactopyranose mutase: glf.
Raffinose <=> Melibiose. Raffinose + H2O <=> Melibiose + D-Fructose (R02410, EC 3.2.1.26). Catalysed by beta-fructofuranosidase: scrB, cauri_0996.
Stachyose <=> D-Gal alpha 1->6D-Gal alpha 1->6D-Glucose. Stachyose + H2O <=> D-Gal alpha 1->6D-Gal alpha 1->6D-Glucose + D-Fructose (R03635, EC 3.2.1.26). Catalysed by beta-fructofuranosidase: scrB, cauri_0996.
sn-Glycerol 3-phosphate <=> Glycerol. sn-Glycerol 3-phosphate + H2O <=> Glycerol + Orthophosphate (R00841, EC 3.1.3.21). Catalysed by glycerol-1-phosphatase: cauri_1334.
sn-Glycerol 3-phosphate <=> Glycerone phosphate. sn-Glycerol 3-phosphate + NAD+ <=> Glycerone phosphate + NADH + H+ (R00842, EC 1.1.1.94). Catalysed by glycerol-3-phosphate dehydrogenase (NAD(P)+): gpsA (cauri_1159).
sn-Glycerol 3-phosphate <=> Glycerone phosphate. sn-Glycerol 3-phosphate + NADP+ <=> Glycerone phosphate + NADPH + H+ (R00844, EC 1.1.1.94). Catalysed by glycerol-3-phosphate dehydrogenase (NAD(P)+): gpsA.
sn-Glycerol 3-phosphate <=> Glycerol. ATP + Glycerol <=> ADP + sn-Glycerol 3-phosphate (R00847, EC 2.7.1.30). Catalysed by glycerol kinase: glpK (cauri_2388).
sn-Glycerol 3-phosphate <=> Glycerone phosphate. sn-Glycerol 3-phosphate + FAD <=> Glycerone phosphate + FADH2 (R00848, EC 1.1.5.3). Catalysed by glycerol-3-phosphate dehydrogenase: glpD (cauri_2390).
N-Acetyl-D-glucosamine 6-phosphate <=> D-Glucosamine 6-phosphate. N-Acetyl-D-glucosamine 6-phosphate + H2O <=> D-Glucosamine 6-phosphate + Acetate (R02059, EC 3.5.1.25). Catalysed by N-acetylglucosamine-6-phosphate deacetylase: nagA (cauri_0237).
N-Acetyl-D-glucosamine 6-phosphate <=> N-Acetyl-D-mannosamine 6-phosphate (R02087, EC 5.1.3.9). Catalysed by N-acylglucosamine-6-phosphate 2-epimerase: nanE (cauri_0610).
CDP-diacylglycerol <=> Phosphatidylglycerophosphate. CDP-diacylglycerol + sn-Glycerol 3-phosphate <=> CMP + Phosphatidylglycerophosphate (R01801, EC 2.7.8.5). Catalysed by CDP-diacylglycerol---glycerol-3-phosphate 3-phosphatidyltransferase: pgsA2 (cauri_1509).
Cardiolipin <=> Phosphatidylglycerol. 2 Phosphatidylglycerol <=> Cardiolipin + Glycerol (R07390, EC 2.7.8.-). Catalysed by cardiolipin synthase A/B: cls (cauri_2279).
D-Glucose 6-phosphate <=> D-Glucose. ATP + D-Glucose <=> ADP + D-Glucose 6-phosphate (R00299, EC 2.7.1.2). Catalysed by glucokinase: glk.
D-Glucose 6-phosphate <=> D-Fructose 6-phosphate (R00771, EC 5.3.1.9). Catalysed by glucose-6-phosphate isomerase: pgi.
Cys-Gly <=> Glycine + L-Cysteine. Cys-Gly + H2O <=> L-Cysteine + Glycine (R00899, EC 3.4.11.1, 3.4.11.2). Catalysed by leucyl aminopeptidase: pepB (cauri_1707); aminopeptidase N: pepN1 (cauri_2032), pepN2 (cauri_2528).
R-S-Cysteinylglycine <=> S-Substituted L-cysteine. R-S-Cysteinylglycine + H2O <=> S-Substituted L-cysteine + Glycine (R04951, EC 3.4.11.1, 3.4.11.2). Catalysed by leucyl aminopeptidase: pepB; aminopeptidase N: pepN1, pepN2.
Nitroalkane <=> Nitrite. Ethylnitronate + Oxygen + Reduced FMN <=> Acetaldehyde + Nitrite + FMN + H2O (R00025, EC 1.13.12.16). Catalysed by nitronate monooxygenase: cauri_0886.
(R,R)-Tartaric acid <=> Oxaloacetate. (R,R)-Tartaric acid <=> Oxaloacetate + H2O (R00339, EC 4.2.1.32). Catalysed by L(+)-tartrate dehydratase alpha subunit: ttdA (cauri_2302); L(+)-tartrate dehydratase beta subunit: ttdB (cauri_2301).
L-Asparagine <=> L-Aspartate. L-Asparagine + H2O <=> L-Aspartate + Ammonia (R00485, EC 3.5.1.1). Catalysed by L-asparaginase: ansA (cauri_1652).
L-Asparagine <=> L-Aspartate. ATP + L-Aspartate + L-Glutamine + H2O <=> AMP + Diphosphate + L-Asparagine + L-Glutamate (R00578, EC 6.3.5.4). Catalysed by asparagine synthase (glutamine-hydrolysing): ltsA (cauri_1702).
ITP <=> IMP. ITP + H2O <=> IMP + Diphosphate (R00720, EC 3.6.1.66). Catalysed by XTP/dITP diphosphohydrolase: cauri_2096.
ITP <=> IDP. ATP + IDP <=> ADP + ITP (R00722, EC 2.7.4.6). Catalysed by nucleoside-diphosphate kinase: ndk.
Ethanol <=> Acetaldehyde. Ethanol + NADP+ <=> Acetaldehyde + NADPH + H+ (R00746, EC 1.1.1.2). Catalysed by alcohol dehydrogenase (NADP+): adhA (cauri_1119).
Dolichyl phosphate D-mannose <=> GDP-mannose + Dolichyl phosphate. GDP-mannose + Dolichyl phosphate <=> GDP + Dolichyl phosphate D-mannose (R01009, EC 2.4.1.83). Catalysed by dolichol-phosphate mannosyltransferase: ppm1 (cauri_1276).
D-Ribose <=> D-Ribose 5-phosphate. ATP + D-Ribose <=> ADP + D-Ribose 5-phosphate (R01051, EC 2.7.1.15). Catalysed by ribokinase: rbsK (cauri_0577).
O-Acetyl-L-homoserine <=> L-Homocysteine. O-Acetyl-L-homoserine + Hydrogen sulfide <=> L-Homocysteine + Acetate (R01287, EC 2.5.1.49). Catalysed by O-acetylhomoserine (thiol)-lyase: metY.
Deoxycytidine <=> dCMP. dCMP + H2O <=> Deoxycytidine + Orthophosphate (R01664, EC 3.1.3.5). Catalysed by 5'-nucleotidase: cauri_1410; 5'-nucleotidase: nagD.
(R)-S-Lactoylglutathione <=> (R)-Lactate. (R)-S-Lactoylglutathione + H2O <=> Glutathione + (R)-Lactate (R01736, EC 3.1.2.6). Catalysed by hydroxyacylglutathione hydrolase: cauri_1404.
O-Acetyl-L-homoserine <=> L-Homoserine. Acetyl-CoA + L-Homoserine <=> CoA + O-Acetyl-L-homoserine (R01776, EC 2.3.1.31). Catalysed by homoserine O-acetyltransferase/O-succinyltransferase: metX.
O-Acetyl-L-homoserine <=> L-Homocysteine. O-Acetyl-L-homoserine + Thiosulfate + Thioredoxin + H+ <=> L-Homocysteine + Sulfite + Thioredoxin disulfide + Acetate (R02026). Catalysed by cystathionine gamma-synthase: metB; O-acetylhomoserine (thiol)-lyase: metY.
Nicotinamide-beta-riboside <=> Nicotinamide D-ribonucleotide. Nicotinamide D-ribonucleotide + H2O <=> Nicotinamide-beta-riboside + Orthophosphate (R02323, EC 3.1.3.5). Catalysed by 5'-nucleotidase: cauri_1410; 5'-nucleotidase: nagD.
Nicotinamide D-ribonucleotide <=> NAD+. NAD+ + H2O <=> AMP + Nicotinamide D-ribonucleotide (R00103, EC 3.6.1.22). Catalysed by NAD+ diphosphatase: cauri_0701.
Nicotinamide D-ribonucleotide <=> NAD+. ATP + Nicotinamide D-ribonucleotide <=> Diphosphate + NAD+ (R00137, EC 2.7.7.18). Catalysed by nicotinate-nucleotide adenylyltransferase: nadD.
Nicotinamide D-ribonucleotide <=> Nicotinate D-ribonucleotide. Nicotinamide D-ribonucleotide + H2O <=> Nicotinate D-ribonucleotide + Ammonia (R02322, EC 3.5.1.42). Catalysed by nicotinamide-nucleotide amidase: cinA (cauri_1508).
Deoxycytidine <=> Deoxyuridine. Deoxycytidine + H2O <=> Deoxyuridine + Ammonia (R02485, EC 3.5.4.5). Catalysed by cytidine deaminase: cdd.
Deoxyuridine <=> dUMP. dUMP + H2O <=> Deoxyuridine + Orthophosphate (R02102, EC 3.1.3.5). Catalysed by 5'-nucleotidase: cauri_1410; 5'-nucleotidase: nagD.
Deoxyuridine <=> Uracil. Deoxyuridine + Orthophosphate <=> Uracil + 2-Deoxy-D-ribose 1-phosphate (R02484, EC 2.4.2.4). Catalysed by thymidine phosphorylase: deoA.
beta-D-Fructose 6-phosphate <=> alpha-D-Glucose 6-phosphate. alpha-D-Glucose 6-phosphate <=> beta-D-Fructose 6-phosphate (R02740, EC 5.3.1.9). Catalysed by glucose-6-phosphate isomerase: pgi.
2-Deoxy-D-ribose 5-phosphate <=> D-Glyceraldehyde 3-phosphate. 2-Deoxy-D-ribose 5-phosphate <=> D-Glyceraldehyde 3-phosphate + Acetaldehyde (R01066, EC 4.1.2.4). Catalysed by deoxyribose-phosphate aldolase: deoC1 (cauri_0270), deoC2 (cauri_1881).
2-Deoxy-D-ribose 5-phosphate <=> Deoxyribose. 2-Deoxy-D-ribose 5-phosphate + ADP <=> Deoxyribose + ATP (R02750, EC 2.7.1.15). Catalysed by ribokinase: rbsK.
3-Oxoacyl-[acyl-carrier protein] <=> (3R)-3-Hydroxyacyl-[acyl-carrier protein]. (3R)-3-Hydroxyacyl-[acyl-carrier protein] + NADP+ <=> 3-Oxoacyl-[acyl-carrier protein] + NADPH + H+ (R02767, EC 1.1.1.100). Catalysed by 3-oxoacyl-[acyl-carrier protein] reductase: fabG1, fabG2.
UDP-N-acetylmuramoyl-L-alanine <=> UDP-N-acetylmuramoyl-L-alanyl-D-glutamate. ATP + UDP-N-acetylmuramoyl-L-alanine + D-Glutamate <=> ADP + Orthophosphate + UDP-N-acetylmuramoyl-L-alanyl-D-glutamate (R02783, EC 6.3.2.9). Catalysed by UDP-N-acetylmuramoylalanine--D-glutamate ligase: murD (cauri_1669).
UDP-N-acetylmuramoyl-L-alanyl-gamma-D-glutamyl-L-lysine <=> UDPMurNAc(oyl-L-Ala-D-gamma-Glu-L-Lys-D-Ala-D-Ala). ATP + UDP-N-acetylmuramoyl-L-alanyl-gamma-D-glutamyl-L-lysine + D-Alanyl-D-alanine <=> ADP + Orthophosphate + UDPMurNAc(oyl-L-Ala-D-gamma-Glu-L-Lys-D-Ala-D-Ala) (R04573, EC 6.3.2.10). Catalysed by UDP-N-acetylmuramoyl-tripeptide--D-alanyl-D-alanine ligase: murF.
UDPMurNAc(oyl-L-Ala-D-gamma-Glu-L-Lys-D-Ala-D-Ala) <=> MurAc(oyl-L-Ala-D-gamma-Glu-L-Lys-D-Ala-D-Ala)-diphospho-undecaprenol. UDPMurNAc(oyl-L-Ala-D-gamma-Glu-L-Lys-D-Ala-D-Ala) + di-trans,poly-cis-Undecaprenyl phosphate <=> UMP + MurAc(oyl-L-Ala-D-gamma-Glu-L-Lys-D-Ala-D-Ala)-diphospho-undecaprenol (R05629, EC 2.7.8.13). Catalysed by phospho-N-acetylmuramoyl-pentapeptide-transferase: mraY.
MurAc(oyl-L-Ala-D-gamma-Glu-L-Lys-D-Ala-D-Ala)-diphospho-undecaprenol <=> Undecaprenyl-diphospho-N-acetylmuramoyl-(N-acetylglucosamine)-L-alanyl-gamma-D-glutamyl-L-lysyl-D-alanyl-D-alanine. MurAc(oyl-L-Ala-D-gamma-Glu-L-Lys-D-Ala-D-Ala)-diphospho-undecaprenol + UDP-N-acetyl-alpha-D-glucosamine <=> Undecaprenyl-diphospho-N-acetylmuramoyl-(N-acetylglucosamine)-L-alanyl-gamma-D-glutamyl-L-lysyl-D-alanyl-D-alanine + UDP (R05662, EC 2.4.1.227). Catalysed by UDP-N-acetylglucosamine--N-acetylmuramyl-(pentapeptide) pyrophosphoryl-undecaprenol N-acetylglucosamine transferase: murG.
Undecaprenyl-diphospho-N-acetylmuramoyl-(N-acetylglucosamine)-L-alanyl-gamma-D-glutamyl-L-lysyl-D-alanyl-D-alanine <=> Undecaprenyl-diphospho-N-acetylmuramoyl-(N-acetylglucosamine)-L-alanyl-D-isoglutaminyl-L-lysyl-D-alanyl-D-alanine. ATP + Undecaprenyl-diphospho-N-acetylmuramoyl-(N-acetylglucosamine)-L-alanyl-gamma-D-glutamyl-L-lysyl-D-alanyl-D-alanine + Ammonia <=> ADP + Orthophosphate + Undecaprenyl-diphospho-N-acetylmuramoyl-(N-acetylglucosamine)-L-alanyl-D-isoglutaminyl-L-lysyl-D-alanyl-D-alanine (R05030, EC 6.3.5.13). Catalysed by lipid II isoglutaminyl synthase (glutamine-hydrolysing): cauri_0178; lipid II isoglutaminyl synthase (glutamine-hydrolysing): cauri_0179.
XTP <=> Xanthosine 5'-phosphate. XTP + H2O <=> Xanthosine 5'-phosphate + Diphosphate (R02720, EC 3.6.1.66). Catalysed by XTP/dITP diphosphohydrolase: cauri_2096.
Pantetheine <=> Pantetheine 4'-phosphate. ATP + Pantetheine <=> ADP + Pantetheine 4'-phosphate (R02971, EC 2.7.1.33). Catalysed by type I pantothenate kinase: coaA.
3-Mercaptolactate <=> Mercaptopyruvate. 3-Mercaptolactate + NAD+ <=> Mercaptopyruvate + NADH + H+ (R03104, EC 1.1.1.27). Catalysed by L-lactate dehydrogenase: ldh.
UDP-N-acetylmuramoyl-L-alanine <=> UDP-N-acetylmuramate. ATP + UDP-N-acetylmuramate + L-Alanine <=> ADP + Orthophosphate + UDP-N-acetylmuramoyl-L-alanine (R03193, EC 6.3.2.8). Catalysed by UDP-N-acetylmuramate--alanine ligase: murC (cauri_1666).
O-Acetyl-L-homoserine <=> L-Cystathionine. O-Acetyl-L-homoserine + L-Cysteine <=> L-Cystathionine + Acetate (R03217, EC 2.5.1.48). Catalysed by cystathionine gamma-synthase: metB.
Carbamate <=> Carbamoyl phosphate. ATP + Carbamate <=> ADP + Carbamoyl phosphate (R01395, EC 6.3.5.5). Catalysed by carbamoyl-phosphate synthase large subunit: carB; carbamoyl-phosphate synthase small subunit: carA.
D-Allose 6-phosphate <=> D-Allulose 6-phosphate (R09030, EC 5.3.1.6). Catalysed by ribose 5-phosphate isomerase B: rpi.
L-Selenocysteine <=> L-Alanine + Hydrogen selenide. L-Selenocysteine + Reduced acceptor <=> Hydrogen selenide + L-Alanine + Acceptor (R03599, EC 4.4.1.16). Catalysed by cysteine desulfurase / selenocysteine lyase: sufS (cauri_1219).
Hydrogen selenide <=> Selenophosphoric acid. ATP + Hydrogen selenide + H2O <=> AMP + Selenophosphoric acid + Orthophosphate (R03595, EC 2.7.9.3). Catalysed by selenide, water dikinase: selD (cauri_0966).
Selenophosphoric acid <=> L-Selenocysteinyl-tRNA(Sec). L-Seryl-tRNA(Sec) + Selenophosphoric acid <=> L-Selenocysteinyl-tRNA(Sec) + Orthophosphate (R08219, EC 2.9.1.1). Catalysed by L-seryl-tRNA(Ser) seleniumtransferase: selA (cauri_0967).
Glutaminyl-tRNA <=> L-Glutamyl-tRNA(Gln). Glutaminyl-tRNA + L-Glutamate + Orthophosphate + ADP <=> L-Glutamyl-tRNA(Gln) + L-Glutamine + ATP + H2O (R03905, EC 6.3.5.7). Catalysed by aspartyl-tRNA(Asn)/glutamyl-tRNA(Gln) amidotransferase subunit A: gatA (cauri_1111); aspartyl-tRNA(Asn)/glutamyl-tRNA(Gln) amidotransferase subunit B: gatB (cauri_1118); aspartyl-tRNA(Asn)/glutamyl-tRNA(Gln) amidotransferase subunit C: gatC (cauri_1110).
3-Hydroxyisovaleryl-CoA <=> 3-Methylcrotonyl-CoA. 3-Hydroxyisovaleryl-CoA <=> 3-Methylcrotonyl-CoA + H2O (R04137, EC 4.2.1.17). Catalysed by enoyl-CoA hydratase: echA1.
(2S,3S)-3-Hydroxy-2-methylbutanoyl-CoA <=> 2-Methylbut-2-enoyl-CoA. (2S,3S)-3-Hydroxy-2-methylbutanoyl-CoA <=> 2-Methylbut-2-enoyl-CoA + H2O (R04204, EC 4.2.1.17). Catalysed by enoyl-CoA hydratase: echA1.
L-Selenocysteine <=> L-Selenocystathionine. O-Phosphorylhomoserine + L-Selenocysteine <=> L-Selenocystathionine + Orthophosphate (R04944, EC 2.5.1.48). Catalysed by cystathionine gamma-synthase: metB.
L-Selenocystathionine <=> Selenohomocysteine. L-Selenocystathionine + H2O <=> Selenohomocysteine + Ammonia + Pyruvate (R04941, EC 4.4.1.13). Catalysed by cysteine-S-conjugate beta-lyase: metC.
Selenohomocysteine <=> L-Selenomethionine. Selenohomocysteine + 5-Methyltetrahydropteroyltri-L-glutamate <=> L-Selenomethionine + Tetrahydropteroyltri-L-glutamate (R09365, EC 2.1.1.14). Catalysed by 5-methyltetrahydropteroyltriglutamate--homocysteine methyltransferase: metE, yhcE.
L-Selenomethionine <=> Selenomethionyl-tRNA(Met). ATP + L-Selenomethionine + tRNA(Met) <=> AMP + Diphosphate + Selenomethionyl-tRNA(Met) (R04773, EC 6.1.1.10). Catalysed by methionyl-tRNA synthetase: metS (cauri_0844).
L-Selenocysteine <=> L-Selenocystathionine. O-Succinyl-L-homoserine + L-Selenocysteine <=> L-Selenocystathionine + Succinate (R04946, EC 2.5.1.48). Catalysed by cystathionine gamma-synthase: metB.
L-Allothreonine <=> Glycine. L-Allothreonine <=> Glycine + Acetaldehyde (R06171, EC 4.1.2.48). Catalysed by threonine aldolase: cauri_0487.
(R)-Lipoate <=> Lipoyl-AMP. ATP + (R)-Lipoate <=> Diphosphate + Lipoyl-AMP (R07770, EC 6.3.1.20). Catalysed by lipoate---protein ligase: lplA.
(S)-2-Aminobutanoate <=> 2-Oxobutanoate. (S)-2-Aminobutanoate + 2-Oxoglutarate <=> 2-Oxobutanoate + L-Glutamate (R10991, EC 2.6.1.42). Catalysed by branched-chain amino acid aminotransferase: ilvE.
(R)-Lipoate <=> Enzyme N6-(lipoyl)lysine. ATP + (R)-Lipoate + [Lipoyl-carrier protein]-L-lysine <=> Protein N6-(lipoyl)lysine + AMP + Diphosphate (R11143, EC 6.3.1.20). Catalysed by lipoate---protein ligase: lplA.
(R)-Lipoate <=> Lipoylprotein. ATP + (R)-Lipoate + Glycine cleavage system H <=> Lipoylprotein + AMP + Diphosphate (R12433, EC 6.3.1.20). Catalysed by lipoate---protein ligase: lplA.
Dihydrolipoate <=> Dihydrolipoyl-AMP. ATP + Dihydrolipoate <=> Dihydrolipoyl-AMP + Diphosphate (R12434). Catalysed by lipoate---protein ligase: lplA.

## Other genes on the map
atpB (cauri_1068): ATP synthase A chain [K02108]
atpF (cauri_1070): ATP synthase B chain [K02109]
atpE (cauri_1069): ATP synthase C chain [K02110]
atpA (cauri_1072): ATP synthase alpha chain [K02111; EC 7.1.2.2, 7.2.2.1]
atpD (cauri_1074): ATP synthase beta chain [K02112; EC 7.1.2.2, 7.2.2.1]
atpH (cauri_1071): ATP synthase delta chain [K02113]
atpC (cauri_1075): ATP synthase epsilon chain [K02114]
atpG (cauri_1073): ATP synthase gamma chain [K02115]
ctaD (cauri_2108): cytochrome c oxidase subunit I [K02274; EC 7.1.1.9]
ctaC (cauri_1701): cytochrome c oxidase subunit II [K02275; EC 7.1.1.9]
ctaE (cauri_1699): cytochrome c oxidase subunit III [K02276; EC 7.1.1.9]
nagB (cauri_0238): glucosamine-6-phosphate isomerase [K02564; EC 3.5.99.6]
ftsI (cauri_1673): penicillin-binding protein [K03587; EC 3.4.16.4]
ndh (cauri_1291): NADH dehydrogenase [K03885; EC 1.6.5.9]
qcrC (cauri_1698): ubiquinol-cytochrome c reductase cytochrome C subunit [K03889; EC 7.1.1.8]
qcrA (cauri_1697): ubiquinol-cytochrome c reductase iron-sulfur protein [K03890; EC 7.1.1.8]
qcrB (cauri_1696): ubiquinol-cytochrome c reductase cytochrome b subunit [K03891; EC 7.1.1.8]
pbp2A (cauri_0031): putative penicillin-binding protein 2 [K05364]
dac (cauri_0533): D-alanyl-D-alanine carboxypeptidase [K07258; EC 3.4.16.4]
pbp4 (cauri_2247): putative penicillin-binding protein 4 [K07259; EC 3.4.16.4, 3.4.21.-]
aftA (cauri_0101): arabinofuranosyl transferase A [K13686; EC 2.4.2.46]
cauri_2374: putative membrane protein [K13687; EC 2.4.2.-]
ctaF (cauri_1700): putative membrane protein [K27109; EC 7.1.1.9]
lytR2 (cauri_0657): transcriptional regulator, LytR family [K27775]

## Modules complete in this genome
Valine/isoleucine biosynthesis, pyruvate => valine / 2-oxobutanoate => isoleucine (M00019)
Serine biosynthesis, glycerate-3P => serine (M00020)
Cysteine biosynthesis, serine => cysteine (M00021)
Tryptophan biosynthesis, chorismate => tryptophan (M00023)
C10-C20 isoprenoid biosynthesis, bacteria (M00364)
C10-C20 isoprenoid biosynthesis, archaea (M00365)
Histidine biosynthesis, PRPP => histidine (M00026)
Ornithine biosynthesis, glutamate => ornithine (M00028)
De novo purine biosynthesis, PRPP + glutamine => IMP (M00048)
Adenine ribonucleotide biosynthesis, IMP => ADP,ATP (M00049)
Guanine ribonucleotide biosynthesis, IMP => GDP,GTP (M00050)
Deoxyribonucleotide biosynthesis, ADP/GDP/CDP/UDP => dATP/dGTP/dCTP/dUTP (M00053)
beta-Oxidation, acyl-CoA synthesis (M00086)
C1-unit interconversion, prokaryotes (M00140)
Histidine degradation, histidine => N-formiminoglutamate => glutamate (M00045)
Citrate cycle, first carbon oxidation, oxaloacetate => 2-oxoglutarate (M00010)
Citrate cycle, second carbon oxidation, 2-oxoglutarate => oxaloacetate (M00011)
Glycolysis, core module involving three-carbon compounds (M00002)
Gluconeogenesis, oxaloacetate => fructose-6P (M00003)
Pentose phosphate pathway (Pentose phosphate cycle) (M00004)
PRPP biosynthesis, ribose-5P => PRPP (M00005)
Pentose phosphate pathway, oxidative phase, glucose-6P => ribulose-5P (M00006)
Glycolysis (Embden-Meyerhof pathway), glucose => pyruvate (M00001)
Pentose phosphate pathway, non-oxidative phase, fructose-6P => ribose-5P (M00007)
Citrate cycle (TCA cycle, Krebs cycle) (M00009)
Proline biosynthesis, glutamate => proline (M00015)
Lysine biosynthesis, succinyl-DAP pathway, aspartate => lysine (M00016)
Methionine biosynthesis, aspartate => homoserine => methionine (M00017)
Threonine biosynthesis, aspartate => homoserine => threonine (M00018)
Coenzyme A biosynthesis, pantothenate => CoA (M00120)
C5 isoprenoid biosynthesis, non-mevalonate pathway (M00096)
Cytochrome bc1 complex respiratory unit (M00151)
Cytochrome c oxidase, prokaryotes (M00155)
UDP-Glc biosynthesis, Glc => UDP-Glc (M00549)
Betaine biosynthesis, choline => betaine (M00555)
Glycine cleavage system (M00621)
Isoleucine biosynthesis, threonine => 2-oxobutanoate => isoleucine (M00570)
F-type ATPase, prokaryotes and chloroplasts (M00157)
Phosphate acetyltransferase-acetate kinase pathway, acetyl-CoA => acetate (M00579)
Leucine biosynthesis, 2-oxoisovalerate => 2-oxoisocaproate (M00432)
Fatty acid biosynthesis, elongation (M00083)
CAM (Crassulacean acid metabolism), dark (M00168)
Pyruvate oxidation, pyruvate => acetyl-CoA (M00307)
Arginine biosynthesis, ornithine => arginine (M00844)
dTDP-L-Rha biosynthesis, Glc-1P => dTDP-L-Rha (M00793)
Lipoic acid biosynthesis, plants and bacteria, octanoyl-ACP => dihydrolipoyl-E2/H (M00881)
Pyrimidine deoxyribonucleotide biosynthesis, UDP => dTTP (M00938)
Proline degradation, proline => glutamate (M00970)
Heme biosynthesis, bacteria, glutamyl-tRNA => coproporphyrin III => heme (M00926)
UDP-GlcNAc biosynthesis, prokaryotes, Fru-6P => UDP-GlcNAc (M00909)
Pyridoxal phosphate biosynthesis, R5P + glyceraldehyde-3P + glutamine => pyridoxal-P (M00916)
UDP-MurNAc biosynthesis, Fru-6P => UDP-MurNAc (M00995)
Galactofuranan biosynthesis, decaprenyl phosphate + UDP-GlcNAc (+ dTDP-Rha/UDP-Galf) => GL-5 (M00888)
UDP-ManNAcA biosynthesis, UDP-GlcNAc => UDP-ManNAcA (M01014)
Mycolic acid biosynthesis, meromycolic acid + alpha-carboxyacyl-CoA + trehalose => TMM => TDM/mAGP/GMM (M00887)
UDP-Galf biosynthesis, UDP-Glc => UDP-Galf (M01004)
Methylcitrate cycle (M00982)
GDP-Man biosynthesis, Fru-6P => GDP-Man (M01000)

## Related pathways
Glycolysis / Gluconeogenesis; Citrate cycle (TCA cycle); Pentose phosphate pathway; Pentose and glucuronate interconversions; Fructose and mannose metabolism; Galactose metabolism; Fatty acid biosynthesis; Fatty acid degradation; Mycolic acid biosynthesis; Ubiquinone and other terpenoid-quinone biosynthesis; Oxidative phosphorylation; Arginine biosynthesis; Purine metabolism; Pyrimidine metabolism; Alanine, aspartate and glutamate metabolism; Glycine, serine and threonine metabolism; Monobactam biosynthesis; Cysteine and methionine metabolism; Valine, leucine and isoleucine degradation; Valine, leucine and isoleucine biosynthesis; Lysine biosynthesis; Lysine degradation; Arginine and proline metabolism; Carbapenem biosynthesis; Histidine metabolism; Tyrosine metabolism; Phenylalanine metabolism; Benzoate degradation; Tryptophan metabolism; Phenylalanine, tyrosine and tryptophan biosynthesis; Novobiocin biosynthesis; beta-Alanine metabolism; Taurine and hypotaurine metabolism; Selenocompound metabolism; Cyanoamino acid metabolism; D-Amino acid metabolism; Glutathione metabolism; Starch and sucrose metabolism; Other types of O-glycan biosynthesis; Mannose type O-glycan biosynthesis; Amino sugar and nucleotide sugar metabolism; Streptomycin biosynthesis; Polyketide sugar unit biosynthesis; Acarbose and validamycin biosynthesis; O-Antigen nucleotide sugar biosynthesis; O-Antigen repeat unit biosynthesis; Exopolysaccharide biosynthesis; Peptidoglycan biosynthesis; Teichoic acid biosynthesis; Glycerolipid metabolism; Inositol phosphate metabolism; Glycerophospholipid metabolism; Arabinogalactan biosynthesis - Mycobacterium; alpha-Linolenic acid metabolism; Pyruvate metabolism; Aminobenzoate degradation; Glyoxylate and dicarboxylate metabolism; Nitrotoluene degradation; Propanoate metabolism; Styrene degradation; Butanoate metabolism; C5-Branched dibasic acid metabolism; One carbon pool by folate; Methane metabolism; Carbon fixation by Calvin cycle; Other carbon fixation pathways; Thiamine metabolism; Riboflavin metabolism; Vitamin B6 metabolism; Nicotinate and nicotinamide metabolism; Pantothenate and CoA biosynthesis; Biotin metabolism; Lipoic acid metabolism; Folate biosynthesis; Porphyrin metabolism; Terpenoid backbone biosynthesis; Carotenoid biosynthesis; Pinene, camphor and geraniol degradation; Nitrogen metabolism; Sulfur metabolism; Biosynthesis of various antibiotics; Biosynthesis of unsaturated fatty acids; Biosynthesis of siderophore group nonribosomal peptides
